Nucleotide Salvage Pathway in an organism or community that the file does not name
Subsystem of EhellemATCC50504 (maureencarey/paradigm), a genome-scale metabolic model of an organism or community that the file does not name. It holds 43 reactions and 16 genes.
The model file names no subsystems; reactions are grouped by the subsystem or pathway that their identifiers have in BiGG, VMH, KEGG or MetaCyc, so a group may be only a fragment of its pathway.

1. Adenosine kinase (ADNK1), EC 2.7.1.20, 2.7.1.74
   Adenosine + ATP -> ADP + AMP + H+  (cytosol)
   Genes: EHEL_060600-t26_1-p1
   Rhea 20824, 20825; KEGG R00185; MetaNetX MNXR95456

2. Purine-nucleoside phosphorylase (Adenosine) (PUNP1), EC 2.4.2.1
   Adenosine + Phosphate -> Adenine + Alpha-D-Ribose 1-phosphate  (cytosol)
   Genes: EHEL_011180-t26_1-p1
   Rhea 27645, 27643; KEGG R01561; MetaNetX MNXR103343

3. Purine-nucleoside phosphorylase (Deoxyguanosine) (PUNP4), EC 2.4.2.4, 2.4.2.1
   Deoxyguanosine + Phosphate -> 2-Deoxy-D-ribose 1-phosphate + Guanine  (cytosol)
   Genes: EHEL_011180-t26_1-p1
   Rhea 27740, 27738; KEGG R01969; MetaNetX MNXR103346

4. Guanine deaminase (GUAD), EC 3.5.4.3
   Guanine + H2O + H+ -> Ammonium + Xanthine  (cytosol)
   Genes: EHEL_092010-t26_1-p1
   Rhea 14667, 14665; KEGG R01676; MetaNetX MNXR100464

5. Purine-nucleoside phosphorylase (Inosine) (PUNP5), EC 2.4.2.1, 2.4.2.15
   Inosine + Phosphate -> Hypoxanthine + Alpha-D-Ribose 1-phosphate  (cytosol)
   Genes: EHEL_011180-t26_1-p1
   Rhea 27647, 27646; KEGG R01863; MetaNetX MNXR103347

6. Ribonucleoside-diphosphate reductase (ADP) (glutaredoxin) (RNDR1b)
   ADP + Glutaredoxin (reduced) -> DADP + Glutaredoxin (oxidized) + H2O  (cytosol)
   Genes: EHEL_051510-t26_1-p1
   MetaNetX MNXR104061

7. Nucleoside-diphosphate kinase (ATP:dADP) (NDPK8), EC 2.7.4.6
   ATP + DADP -> ADP + DATP  (cytosol)
   Genes: EHEL_060600-t26_1-p1 or EHEL_061520-t26_1-p1
   Rhea 27674, 27676; KEGG R01137; MetaNetX MNXR101940

8. Ribonucleoside-diphosphate reductase (GDP) (glutaredoxin) (RNDR2b)
   GDP + Glutaredoxin (reduced) -> DGDP + Glutaredoxin (oxidized) + H2O  (cytosol)
   Genes: EHEL_051510-t26_1-p1
   MetaNetX MNXR104063

9. Nucleoside-diphosphate kinase (ATP:dGDP) (NDPK5), EC 2.7.4.6
   ATP + DGDP -> ADP + DGTP  (cytosol)
   Genes: EHEL_060600-t26_1-p1 or EHEL_061520-t26_1-p1
   Rhea 27693, 27690; KEGG R01857; MetaNetX MNXR96118

10. Ribonucleoside-diphosphate reductase (UDP) (glutaredoxin) (RNDR4b)
   Glutaredoxin (reduced) + UDP -> DUDP + Glutaredoxin (oxidized) + H2O  (cytosol)
   Genes: EHEL_051510-t26_1-p1
   MetaNetX MNXR104067

11. Nucleoside-diphosphate kinase (ATP:dUDP) (NDPK6), EC 2.7.4.6
   ATP + DUDP -> ADP + DUTP  (cytosol)
   Genes: EHEL_060600-t26_1-p1 or EHEL_061520-t26_1-p1
   Rhea 28584, 28583; KEGG R02331; MetaNetX MNXR101938

12. DUTP diphosphatase (DUTPDP), EC 3.6.1.23, 3.6.1.9, 3.6.1.-
   DUTP + H2O -> DUMP + H+ + Diphosphate  (cytosol)
   Genes: EHEL_060370-t26_1-p1
   Rhea 10248, 10249; KEGG R02100; MetaNetX MNXR97822

13. Uridylate kinase (dUMP) (URIDK2r), EC 2.7.4.9, 2.7.4.13, 2.7.4.4
   ATP + DUMP -> ADP + DUDP  (cytosol)
   Genes: EHEL_031180-t26_1-p1 or EHEL_041150-t26_1-p1
   Rhea 30656, 30655; KEGG R02098; MetaNetX MNXR105160

14. Thymidylate synthase (TMDS), EC 2.1.1.45
   DUMP + 5,10-Methylenetetrahydrofolate -> 7,8-Dihydrofolate + DTMP  (cytosol)
   Genes: EHEL_010050-t26_1-p1 or EHEL_011340-t26_1-p1
   Rhea 12106, 12107; KEGG R02101; MetaNetX MNXR104889

15. DTMP kinase (DTMPK), EC 2.7.4.9, 2.7.4.13, 2.7.4.12
   ATP + DTMP -> ADP + DTDP  (cytosol)
   Genes: EHEL_041150-t26_1-p1
   Rhea 13517, 13519; KEGG R02094; MetaNetX MNXR97804

16. Nucleoside-diphosphate kinase (ATP:dTDP) (NDPK4), EC 2.7.4.6
   ATP + DTDP -> ADP + DTTP  (cytosol)
   Genes: EHEL_060600-t26_1-p1 or EHEL_061520-t26_1-p1
   Rhea 27684, 27683; KEGG R02093; MetaNetX MNXR101937

17. Thymidine phosphorylase (TMDPP), EC 2.4.2.4, 2.4.2.2
   Phosphate + Thymidine -> 2-Deoxy-D-ribose 1-phosphate + Thymine  (cytosol)
   Genes: EHEL_011180-t26_1-p1
   Rhea 16037, 16040; KEGG R01570; MetaNetX MNXR104887

18. Deoxyadenylate kinase (DADK), EC 2.7.4.11, 2.7.4.3, 2.7.4.13
   ATP + DAMP -> ADP + DADP  (cytosol)
   Genes: (EHEL_060600-t26_1-p1 and EHEL_060600-t26_1-p1) or EHEL_060600-t26_1-p1 or EHEL_100970-t26_1-p1
   Rhea 23101, 23103; KEGG R01547; MetaNetX MNXR96117

19. Deoxyuridine phosphorylase (DURIPP), EC 2.4.2.4, 2.4.2.2, 2.4.2.1, 2.4.2.3
   Deoxyuridine + Phosphate -> 2-Deoxy-D-ribose 1-phosphate + Uracil  (cytosol)
   Genes: EHEL_011180-t26_1-p1
   Rhea 22825, 22824; KEGG R02484; MetaNetX MNXR97818

20. Guanylate kinase (GMP:ATP) (GK1), EC 2.7.4.8
   ATP + GMP -> ADP + GDP  (cytosol)
   Genes: EHEL_011120-t26_1-p1
   Rhea 20783, 20780; KEGG R00332; MetaNetX MNXR100144

21. Purine-nucleoside phosphorylase (Deoxyadenosine) (PUNP2), EC 2.4.2.1
   Deoxyadenosine + Phosphate -> 2-Deoxy-D-ribose 1-phosphate + Adenine  (cytosol)
   Genes: EHEL_011180-t26_1-p1
   Rhea 27742, 27744; KEGG R02557; MetaNetX MNXR103344

22. Purine-nucleoside phosphorylase (Deoxyinosine) (PUNP6), EC 2.4.2.4, 2.4.2.1
   Deoxyinosine + Phosphate -> 2-Deoxy-D-ribose 1-phosphate + Hypoxanthine  (cytosol)
   Genes: EHEL_011180-t26_1-p1
   Rhea 27752, 27753; KEGG R02748; MetaNetX MNXR103348

23. UMP kinase (UMPK), EC 2.7.4.22, 2.7.4.14, 2.7.4.4
   ATP + UMP -> ADP + UDP  (cytosol)
   Genes: EHEL_031180-t26_1-p1
   Rhea 24403, 24400; KEGG R00158; MetaNetX MNXR105118

24. Adentylate kinase (GTP) (ADK3), EC 2.7.4.10, 2.7.4.4
   AMP + GTP -> ADP + GDP  (cytosol)
   Genes: EHEL_060600-t26_1-p1
   Rhea 29864, 29866; MetaNetX MNXR95452

25. Ap4A synthetase (AP4AS), EC 2.7.7
   2 ATP + H+ -> P1,P4-Bis(5'-adenosyl) tetraphosphate + Diphosphate  (cytosol)
   Genes: EHEL_040490-t26_1-p1
   Rhea 34935, 34938; MetaNetX MNXR95858

26. Cytosine deaminase (CSND), EC 3.5.4.1
   Cytosine + H2O + H+ -> Ammonium + Uracil  (cytosol)
   Genes: EHEL_092010-t26_1-p1
   Rhea 20606, 20607; KEGG R00974; MetaNetX MNXR96927

27. Deoxyguanylate kinase (dGMP:ATP) (DGK1), EC 2.7.4.13, 2.7.4.12, 2.7.4.8
   ATP + DGMP -> ADP + DGDP  (cytosol)
   Genes: EHEL_011120-t26_1-p1
   Rhea 12697, 12698; KEGG R02090; MetaNetX MNXR97320

28. Malonic semialdehyde reductase (MSAR), EC 1.1.1.298, 1.1.1.-
   H+ + Malonate semialdehyde + NADPH -> 3-Hydroxypropanoate + NADP+  (cytosol)
   Genes: EHEL_081140-t26_1-p1
   Rhea 26441, 26440; KEGG R09289; MetaNetX MNXR101737

29. Nucleoside-diphosphate kinase (ATP:GDP) (NDPK1), EC 2.7.4.6
   ATP + GDP -> ADP + GTP  (cytosol)
   Genes: EHEL_060600-t26_1-p1 or EHEL_061520-t26_1-p1
   Rhea 27688, 27686; KEGG R00330; MetaNetX MNXR96119

30. Nucleoside-diphosphate kinase (ATP:UDP) (NDPK2), EC 2.7.4.6
   ATP + UDP -> ADP + UTP  (cytosol)
   Genes: EHEL_060600-t26_1-p1 or EHEL_061520-t26_1-p1
   Rhea 25100, 25099; KEGG R00156; MetaNetX MNXR101935

31. Purine-nucleoside phosphorylase (Guanosine) (PUNP3), EC 2.4.2.1, 2.4.2.15
   Guanosine + Phosphate -> Guanine + Alpha-D-Ribose 1-phosphate  (cytosol)
   Genes: EHEL_011180-t26_1-p1
   Rhea 13236, 13234; KEGG R02147; MetaNetX MNXR103345

32. Ribonucleoside-diphosphate reductase (GDP) (RNDR2), EC 1.17.4.1
   GDP + Reduced thioredoxin -> DGDP + H2O + Oxidized thioredoxin  (cytosol)
   Genes: (EHEL_060680-t26_1-p1 and EHEL_100930-t26_1-p1) or EHEL_100930-t26_1-p1
   KEGG R02019; MetaNetX MNXR104062

33. Adenylate kinase (ADK1), EC 2.7.4.3
   AMP + ATP -> 2 ADP  (cytosol)
   Genes: EHEL_060600-t26_1-p1 or EHEL_100970-t26_1-p1
   Rhea 12976, 12974; KEGG R00127; MetaNetX MNXR95450

34. Adentylate kinase (ITP) (ADK4)
   AMP + ITP -> ADP + IDP  (cytosol)
   Genes: EHEL_060600-t26_1-p1
   Rhea 29867, 29868; MetaNetX MNXR95453

35. Cytidylate kinase (CMP) (CYTK1), EC 2.7.4.25, 2.7.4.14
   ATP + CMP -> ADP + CDP  (cytosol)
   Genes: EHEL_031180-t26_1-p1
   Rhea 11603, 11601; KEGG R00512; MetaNetX MNXR97047

36. Nucleoside-diphosphate kinase (ATP:CDP) (NDPK3), EC 2.7.4.6
   ATP + CDP -> ADP + CTP  (cytosol)
   Genes: EHEL_060600-t26_1-p1 or EHEL_061520-t26_1-p1
   Rhea 25237, 25240; KEGG R00570; MetaNetX MNXR101936

37. Ribonucleoside-diphosphate reductase (CDP) (RNDR3), EC 1.17.4.1
   CDP + Reduced thioredoxin -> DCDP + H2O + Oxidized thioredoxin  (cytosol)
   Genes: (EHEL_060680-t26_1-p1 and EHEL_100930-t26_1-p1) or EHEL_100930-t26_1-p1
   KEGG R02024; MetaNetX MNXR104064

38. Nucleoside-diphosphate kinase (ATP:dCDP) (NDPK7), EC 2.7.4.6
   ATP + DCDP -> ADP + DCTP  (cytosol)
   Genes: EHEL_060600-t26_1-p1 or EHEL_061520-t26_1-p1
   Rhea 27678, 27680; KEGG R02326; MetaNetX MNXR101939

39. Ribonucleoside-diphosphate reductase (CDP) (glutaredoxin) (RNDR3b)
   CDP + Glutaredoxin (reduced) -> DCDP + Glutaredoxin (oxidized) + H2O  (cytosol)
   Genes: EHEL_051510-t26_1-p1
   MetaNetX MNXR104065

40. Cytidylate kinase (dCMP) (CYTK2), EC 2.7.4.25, 2.7.4.13, 2.7.4.14
   ATP + DCMP -> ADP + DCDP  (cytosol)
   Genes: EHEL_031180-t26_1-p1
   Rhea 25096, 25095; KEGG R01665; MetaNetX MNXR97053

41. Purine-nucleoside phosphorylase (Xanthosine) (PUNP7), EC 2.4.2.1, 2.4.2.-
   Phosphate + Xanthosine -> Alpha-D-Ribose 1-phosphate + Xanthine  (cytosol)
   Genes: EHEL_011180-t26_1-p1
   Rhea 27639, 27641; KEGG R02297; MetaNetX MNXR103349

42. Ribonucleoside-diphosphate reductase (ADP) (RNDR1), EC 1.17.4.1
   ADP + Reduced thioredoxin -> DADP + H2O + Oxidized thioredoxin  (cytosol)
   Genes: (EHEL_060680-t26_1-p1 and EHEL_100930-t26_1-p1) or EHEL_100930-t26_1-p1
   KEGG R02017; MetaNetX MNXR104060

43. Ribonucleoside-diphosphate reductase (UDP) (RNDR4), EC 1.17.4.1
   Reduced thioredoxin + UDP -> DUDP + H2O + Oxidized thioredoxin  (cytosol)
   Genes: (EHEL_060680-t26_1-p1 and EHEL_100930-t26_1-p1) or EHEL_100930-t26_1-p1
   KEGG R02018; MetaNetX MNXR104066